hydroxylated fatty acid biosynthesis (plants) in Ectocarpus
Subsystem of fwgem Ectocarpus sp6 SP, a genome-scale metabolic model of Ectocarpus. It holds 22 reactions and 21 genes.

1. 3-oxo-(11Z)-icos-11-enoyl-CoA synthase (RXN-13322)
   malonyl-CoA + oleoyl-CoA + H+ => (11Z)-3-oxoicosa-11-enoyl-CoA + CO2 + CoA  (cytosol)
   Genes: (Ecto_sp6_S_contig7_16107_1) or (Ecto_sp6_S_contig46_12608_1) or (Ecto_sp6_S_contig8_16982_1) or (Ecto_sp6_S_contig125_2408_1) or (Ecto_sp6_S_contig160_4620_1) or (Ecto_sp6_S_contig302_9310_1 and Ecto_sp6_S_contig64_15270_1) or (Ecto_sp6_S_contig46_12609_1) or (Ecto_sp6_S_contig64_15270_1) or (Ecto_sp6_S_contig302_9310_1)

2. RXN-14484
   (11Z)-3-oxoicosa-11-enoyl-CoA + NADPH + H+ => 3R-hydroxy-(11Z)-eicos-11-enoyl-CoA + NADP+  (cytosol)
   Genes: Ecto_sp6_S_contig12_2148_1

3. RXN-14485
   3R-hydroxy-(11Z)-eicos-11-enoyl-CoA => (2E,11Z)-icosa-2,11-dienoyl-CoA + H2O  (cytosol)
   Genes: (Ecto_sp6_S_contig59_14518_1) or (Ecto_sp6_S_contig74_16507_1)

4. RXN-14486
   (2E,11Z)-icosa-2,11-dienoyl-CoA + NADPH + H+ => (11Z)-icosenoyl-CoA + NADP+  (cytosol)
   Genes: Ecto_sp6_S_contig16_4543_1

5. RXN-16158
   (11Z)-icosenoyl-CoA + a glycerolipid <=> a [glycerolipid]-(11Z)-eicosenoate + CoA  (cytosol)
   Genes: (Ecto_sp6_S_contig8_17036_1) or (Ecto_sp6_S_contig1_100_1) or (Ecto_sp6_S_contig156_4294_1) or (Ecto_sp6_S_contig33_10020_1) or (Ecto_sp6_S_contig3_8758_1)

6. oleoyl-CoA 12-hydroxylase (RXN-14488)
   a [glycerolipid]-(11Z)-eicosenoate + 2 a ferrocytochrome b5 + dioxygen + 2 H+ => a [glycerolipid]-lesquerolate + 2 a ferricytochrome b5 + H2O  (cytosol)
   Genes: (Ecto_sp6_S_contig61_14905_1) or (Ecto_sp6_S_contig22_6945_1) or (Ecto_sp6_S_contig19_5599_1)

7. RXN-14491
   a [glycerolipid]-lesquerolate + dioxygen + 2 a ferrocytochrome b5 + 2 H+ => a [glycerolipid]-auricolate + 2 H2O + 2 a ferricytochrome b5  (cytosol)
   Genes: (Ecto_sp6_S_contig27_8141_1) or (Ecto_sp6_S_contig19_5599_1)

8. RXN-16157
   auricoloyl-CoA + a glycerolipid <=> a [glycerolipid]-auricolate + CoA  (cytosol)
   Genes: (Ecto_sp6_S_contig8_17036_1) or (Ecto_sp6_S_contig1_100_1) or (Ecto_sp6_S_contig156_4294_1) or (Ecto_sp6_S_contig33_10020_1) or (Ecto_sp6_S_contig3_8758_1)

9. 3-oxo-lesqueroloyl-CoA synthase (RXN-14492)
   malonyl-CoA + ricinoleoyl-CoA + H+ => 3-oxo-lesqueroloyl-CoA + CoA + CO2  (cytosol)
   Genes: (Ecto_sp6_S_contig7_16107_1) or (Ecto_sp6_S_contig160_4620_1) or (Ecto_sp6_S_contig125_2408_1) or (Ecto_sp6_S_contig46_12608_1) or (Ecto_sp6_S_contig302_9310_1 and Ecto_sp6_S_contig64_15270_1) or (Ecto_sp6_S_contig8_16982_1) or (Ecto_sp6_S_contig302_9310_1) or (Ecto_sp6_S_contig46_12609_1) or (Ecto_sp6_S_contig64_15270_1)

10. 3-oxo-lesqueroloyl-CoA reductase (RXN-14493)
   3-oxo-lesqueroloyl-CoA + NADPH + H+ => 3R-hydroxy-lesqueroloyl-CoA + NADP+  (cytosol)
   Genes: Ecto_sp6_S_contig12_2148_1

11. 3-hydroxy-lesqueroloyl-CoA dehydratase (RXN-14494)
   3R-hydroxy-lesqueroloyl-CoA => trans-lesqueroloyl-CoA + H2O  (cytosol)
   Genes: (Ecto_sp6_S_contig59_14518_1) or (Ecto_sp6_S_contig74_16507_1)

12. trans-lesqueroloyl-CoA reductase (RXN-14495)
   trans-lesqueroloyl-CoA + NADPH + H+ => lesqueroloyl-CoA + NADP+  (cytosol)
   Genes: Ecto_sp6_S_contig16_4543_1

13. RXN-16152
   lesqueroloyl-CoA + a glycerolipid => a [glycerolipid]-lesquerolate + CoA  (cytosol)
   Genes: (Ecto_sp6_S_contig8_17036_1) or (Ecto_sp6_S_contig1_100_1) or (Ecto_sp6_S_contig156_4294_1) or (Ecto_sp6_S_contig33_10020_1) or (Ecto_sp6_S_contig3_8758_1)

14. RXN-16150
   densipoloyl-CoA + a glycerolipid <=> a [glycerolipid]-densipolate + CoA  (cytosol)
   Genes: (Ecto_sp6_S_contig8_17036_1) or (Ecto_sp6_S_contig1_100_1) or (Ecto_sp6_S_contig156_4294_1) or (Ecto_sp6_S_contig33_10020_1) or (Ecto_sp6_S_contig3_8758_1)

15. RXN-16151
   ricinoleoyl-CoA + a glycerolipid <=> a [glycerolipid]-ricinoleate + CoA  (cytosol)
   Genes: (Ecto_sp6_S_contig156_4294_1) or (Ecto_sp6_S_contig33_10020_1) or (Ecto_sp6_S_contig8_17036_1) or (Ecto_sp6_S_contig1_100_1) or (Ecto_sp6_S_contig3_8758_1)

16. RXN-16149
   a [glycerolipid]-ricinoleate + dioxygen + 2 a ferrocytochrome b5 + 2 H+ => a [glycerolipid]-densipolate + 2 H2O + 2 a ferricytochrome b5  (cytosol)
   Genes: (Ecto_sp6_S_contig27_8141_1) or (Ecto_sp6_S_contig19_5599_1)

17. RXN-16153
   malonyl-CoA + densipoloyl-CoA + H+ => 3-oxoauricoloyl-CoA + CoA + CO2  (cytosol)
   Genes: (Ecto_sp6_S_contig7_16107_1) or (Ecto_sp6_S_contig160_4620_1) or (Ecto_sp6_S_contig125_2408_1) or (Ecto_sp6_S_contig46_12608_1) or (Ecto_sp6_S_contig302_9310_1 and Ecto_sp6_S_contig64_15270_1) or (Ecto_sp6_S_contig8_16982_1) or (Ecto_sp6_S_contig302_9310_1) or (Ecto_sp6_S_contig46_12609_1) or (Ecto_sp6_S_contig64_15270_1)

18. RXN-16154
   3-oxoauricoloyl-CoA + NADPH + H+ => (3R)-hydroxy-auricoloyl-CoA + NADP+  (cytosol)
   Genes: Ecto_sp6_S_contig12_2148_1

19. RXN-16155
   (3R)-hydroxy-auricoloyl-CoA => (2E,11Z,17Z)-14R-hydroxy-icosa-11,17-trienoyl-CoA + H2O  (cytosol)
   Genes: (Ecto_sp6_S_contig59_14518_1) or (Ecto_sp6_S_contig74_16507_1)

20. RXN-16156
   (2E,11Z,17Z)-14R-hydroxy-icosa-11,17-trienoyl-CoA + NADPH + H+ => auricoloyl-CoA + NADP+  (cytosol)
   Genes: Ecto_sp6_S_contig16_4543_1

21. RXN-9670
   oleoyl-CoA + a glycerolipid <=> a [glycerolipid]-oleate + CoA  (cytosol)
   Genes: (Ecto_sp6_S_contig156_4294_1) or (Ecto_sp6_S_contig33_10020_1) or (Ecto_sp6_S_contig8_17036_1) or (Ecto_sp6_S_contig1_100_1) or (Ecto_sp6_S_contig3_8758_1)

22. RXN-16148
   a [glycerolipid]-oleate + dioxygen + 2 a ferrocytochrome b5 + 2 H+ => a [glycerolipid]-ricinoleate + H2O + 2 a ferricytochrome b5  (cytosol)
   Genes: (Ecto_sp6_S_contig19_5599_1) or (Ecto_sp6_S_contig61_14905_1) or (Ecto_sp6_S_contig22_6945_1)